Taurine and hypotaurine metabolism in Actinobacillus suis H91-0380
Subsystem of Path2Models BMID000000142809, a genome-scale metabolic model of Actinobacillus suis H91-0380. It holds 4 reactions and 4 genes.
The model assigns no subsystems; reactions are grouped by the KEGG pathway of their KEGG reaction, so a group may be only a fragment of its pathway. Arrows are two-way because the pipeline did not curate directions.

1. acetyl-CoA:phosphate acetyltransferase, EC 2.3.1.8
   CoA + acetyl phosphate(2-) <=> acetyl-CoA(4-) + phosphate  (intracellular)
   Genes: ASU2_03830

2. ATP:acetate phosphotransferase, EC 2.7.2.1, 2.7.2.15
   acetyl phosphate(2-) + ADP <=> acetate + ATP  (intracellular)
   Genes: ASU2_03825

3. L-glutamate:NAD+ oxidoreductase (deaminating), EC 1.4.1.2, 1.4.1.3, 1.4.1.4
   H2O + NAD(+) + L-glutamate <=> H(+) + NADH(2-) + NH4(+) + 2-oxoglutarate  (intracellular)
   Genes: ASU2_02515

4. L-Alanine:NAD+ oxidoreductase (deaminating), EC 1.4.1.1
   H2O + L-alanine zwitterion + NAD(+) <=> H(+) + NADH(2-) + NH4(+) + pyruvate  (intracellular)
   Genes: ASU2_01155